252583.6 (emmamglass/ProbioticsAndWomensHealth): Phenylalanine metabolism
Organism: Vibrio ezurae
14 reactions and 26 genes.
The model file names no subsystems; reactions are grouped by the subsystem or pathway that their identifiers have in BiGG, VMH, KEGG or MetaCyc, so a group may be only a fragment of its pathway.
Identifiers like dex:HWD60_13890 are KEGG genes, often of other species, which seem to stand in for this genome's matching genes.

- (3S)-3-Hydroxyadipyl-CoA ⇌ 5-Carboxy-2-pentenoyl-CoA + H2O in the cytosol. 2,3-Dehydroadipyl-Coa Hydratase (EC 4.2.1.17), encoded by dex:HWD60_13890 or vbr:A6E01_08575 or vbr:A6E01_12975.
- (5Z)-7-carboxy-3-oxohept-5-enoyl-CoA + CoA ⇌ Acetyl-CoA + 5-Carboxy-2-pentenoyl-CoA in the cytosol. 3-oxo-5,6-dehydrosuberyl-CoA thiolase (EC 2.3.1.16), encoded by aalg:AREALGSMS7_02917.
- Acetyl-CoA + Succinyl-CoA ⇌ 3-Oxoadipyl-CoA + CoA in the cytosol. Succinyl-CoA:acetyl-CoA C-acyltransferase (EC 2.3.1.-, 2.3.1.16, 2.3.1.174), encoded by vbr:A6E01_12980 or vbr:A6E01_08580.
- NAD + (3S)-3-Hydroxyadipyl-CoA ⇌ NADH + H+ + 3-Oxoadipyl-CoA in the cytosol. 3-Hydroxyadipyl-Coa Dehydrogenase (EC 1.1.1.157, 1.1.1.35), encoded by vbr:A6E01_08575 or cale:FDN13_06035 or vbr:A6E01_12975.
- NAD + CoA + Acetaldehyde ⇌ NADH + Acetyl-CoA + H+ in the cytosol. Acetaldehyde Dehydrogenase (Acetylating) (EC 1.2.1.10), encoded by vbr:A6E01_04065.
- L-Glutamate + Phenylpyruvate ⇌ 2-Oxoglutarate + L-Phenylalanine in the cytosol. Phenylalanine Transaminase (EC 2.6.1.1, 2.6.1.5, 2.6.1.57), encoded by vbr:A6E01_07015 or vbr:A6E01_05280 or vbr:A6E01_16095 or vbr:A6E01_13505.
- 2-Oxepin-2(3H)-ylideneacetyl-CoA → 2-(1,2-Epoxy-1,2-dihydrophenyl)acetyl-CoA in the cytosol. 2-(1,2-Epoxy-1,2-Dihydrophenyl)Acetyl-Coa Isomerase (EC 5.3.3.18), encoded by aalg:AREALGSMS7_02917.
- 2-Phenylacetamide + H2O + H+ ⇌ PACT + NH3 in the cytosol. 2-phenylacetamide amidohydrolase (EC 3.5.1.4), encoded by bcq:BCQ_2472 or lagg:B0E33_10030 or mhd:Marky_0240.
- ATP + CoA + PACT → PPi + AMP + 2 H+ + Phenylacetyl-CoA in the cytosol. Phenylacetate-Coa Ligase (EC 6.2.1.30), encoded by dba:Dbac_1405 or dalk:DSCA_28400 or dwd:DSCW_47150.
- Phenylacetyl-CoA + NADPH + O2 + H+ → 2-(1,2-Epoxy-1,2-dihydrophenyl)acetyl-CoA + H2O + NADP in the cytosol. Phenylacetyl-Coa:Oxygen Oxidoreductase (1,2-Epoxidizing) (EC 1.14.13.149), encoded by chit:FW415_05795 or chu:CHU_1564 or este:HNV03_04910.
- H2O + 2 Chinone + Phenylacetyl-CoA ⇌ Phenylglyoxylyl-CoA + 2 Quinol in the cytosol. phenylacetyl-CoA:quinone oxidoreductase (EC 1.17.5.1), encoded by shd:SUTH_01623 or acom:CEW83_03760 or tak:Tharo_0099.
- H2O + Phenylglyoxylyl-CoA → Benzoylformate + CoA + H+ in the cytosol. phenylglyoxylyl-CoA hydrolase (EC 3.1.2.25), encoded by shd:SUTH_01623 or acom:CEW83_03760 or tak:Tharo_0099.
- (E)-Cinnamate + NADH + H+ ⇌ Phenylpropanoate + NAD in the cytosol. Phenylpropanoate:NAD+ delta2-oxidoreductase (EC 1.3.1.31), encoded by cck:Ccar_03860.
- Oxopent-4-enoate + H2O ⇌ 4-Hydroxy-2-oxovalerate in the cytosol. 2-oxopent-4-enoate hydratase (EC 4.2.1.80), encoded by vbr:A6E01_16570.

Genes: dex:HWD60_13890, vbr:A6E01_08575, vbr:A6E01_12975, chit:FW415_05795, chu:CHU_1564, este:HNV03_04910, vbr:A6E01_07015, vbr:A6E01_05280, vbr:A6E01_16095, vbr:A6E01_13505, vbr:A6E01_12980, vbr:A6E01_08580, aalg:AREALGSMS7_02917, bcq:BCQ_2472, lagg:B0E33_10030, mhd:Marky_0240, vbr:A6E01_04065, shd:SUTH_01623, acom:CEW83_03760, tak:Tharo_0099, dba:Dbac_1405, dalk:DSCA_28400, dwd:DSCW_47150, cck:Ccar_03860, cale:FDN13_06035, vbr:A6E01_16570